# Degradation of aromatic compounds - Argiope bruennichi (wasp spider)
KEGG pathway abru01220
Organism: Argiope bruennichi (wasp spider) (Eukaryotes > Animals > other Arthropods > Chelicerates)
Derived from the reference map by orthology, which does not show that the pathway is active here.
Class: Pathway map

Microorganisms are known to be capable of degrading diverse chemical substances including man-made chemicals in the environment that are mostly aromatic compounds. This diagram illustrates combination patterns of reaction modules for biodegradation of aromatic compounds, consisting of three main types of ring dihydroxylation modules, followed by meta- or ortho-cleavage modules, together with an optional preprocessing module for converting methyl group to carboxyl group on the aromatic ring.

## Reactions
  epsilon-Caprolactone => 6-Hydroxyhexanoic acid. epsilon-Caprolactone + H2O <=> 6-Hydroxyhexanoic acid (R03751, EC 3.1.1.17). Catalysed by gluconolactonase: 129975602.
  6-Hydroxyhexanoic acid => Adipate semialdehyde. 6-Hydroxyhexanoic acid + NADP+ <=> Adipate semialdehyde + NADPH + H+ (R05231, EC 1.1.1.2). Catalysed by alcohol dehydrogenase (NADP+): 129975681.
  1-Hydroxymethylnaphthalene => 1-Naphthaldehyde. 1-Hydroxymethylnaphthalene + NAD+ <=> 1-Naphthaldehyde + NADH + H+ (R06917, EC 1.1.1.1). Catalysed by S-(hydroxymethyl)glutathione dehydrogenase / alcohol dehydrogenase: 129960844, 129971791, 129972558, Fdh (129976493).
  (2-Naphthyl)methanol => 2-Naphthaldehyde. (2-Naphthyl)methanol + NAD+ <=> 2-Naphthaldehyde + NADH + H+ (R06927, EC 1.1.1.1). Catalysed by S-(hydroxymethyl)glutathione dehydrogenase / alcohol dehydrogenase: 129960844, 129971791, 129972558, Fdh.
